KBase model GCF_001685435.2: Nicotinate and nicotinamide metabolism
Organism: Salimicrobium jeotgali
12 reactions and 9 genes.
The model file names no subsystems; reactions are grouped by the subsystem or pathway that their identifiers have in BiGG, VMH, KEGG or MetaCyc, so a group may be only a fragment of its pathway.

- H2O + Nicotinamide ribonucleotide → Phosphate + N-Ribosylnicotinamide in the cytosol. Nicotinamide ribonucleotide phosphohydrolase (EC 3.1.3.5), encoded by AAV35_RS03115. KEGG R02323.
- Phosphate + N-Ribosylnicotinamide ⇌ H+ + Nicotinamide + Ribose 1-phosphate in the cytosol. N-Ribosylnicotinamide:orthophosphate ribosyltransferase (EC 2.4.2.1), encoded by AAV35_RS04015 and AAV35_RS05995. KEGG R02294.
- H2O + Nicotinamide → NH3 + Niacin in the cytosol. Nicotinamide amidohydrolase (EC 3.5.1.19, 3.5.1.4), encoded by AAV35_RS01645. KEGG R01268.
- Phosphate + Nicotinate D-ribonucleoside ⇌ H+ + Niacin + Ribose 1-phosphate in the cytosol. Nicotinate D-ribonucleoside:orthophosphate ribosyltransferase (EC 2.4.2.1), encoded by AAV35_RS04015 and AAV35_RS05995. KEGG R02295.
- PPi + Nicotinate ribonucleotide ⇌ PRPP + Niacin in the cytosol. Nicotinate D-ribonucleotide:diphosphate phosphoribosyltransferase (EC 2.4.2.11), encoded by AAV35_RS04300. KEGG R01724.
- H+ + PRPP + Quinolinate → CO2 + PPi + Nicotinate ribonucleotide in the cytosol. Nicotinate-nucleotide:pyrophosphate phosphoribosyltransferase (carboxylating) (EC 2.4.2.19), no gene assigned. KEGG R03348.
- H2O + Nicotinate ribonucleotide → Phosphate + Nicotinate D-ribonucleoside in the cytosol. Nicotinate D-ribonucleotide phosphohydrolase (EC 3.1.3.5), encoded by AAV35_RS03115. KEGG R03346.
- ATP + Nicotinate ribonucleotide ⇌ PPi + Deamido-NAD in the cytosol. ATP:nicotinamide-nucleotide adenylyltransferase (EC 2.7.7.1, 2.7.7.18), encoded by AAV35_RS05365. KEGG R03005.
- ATP + NH3 + Deamido-NAD → NAD + PPi + AMP + 2 H+ in the cytosol. deamido-NAD+:ammonia ligase (AMP-forming) (EC 6.3.1.5, 6.3.5.1), encoded by AAV35_RS01415. KEGG R00189.
- ATP + NAD ⇌ NADP + ADP + H+ in the cytosol. ATP:NAD+ 2'-phosphotransferase (EC 2.7.1.23), encoded by AAV35_RS04620 and AAV35_RS09245. KEGG R00104.
- O2 + L-Aspartate → H2O2 + H+ + Iminoaspartate in the cytosol. L-aspartate:oxygen oxidoreductase (EC 1.4.3.16), no gene assigned. KEGG R00481.
- Glycerone-phosphate + Iminoaspartate → 2 H2O + Phosphate + Quinolinate in the cytosol. glycerone phosphate:iminosuccinate alkyltransferase (cyclizing) (EC 2.5.1.72), no gene assigned. KEGG R04292.

Genes: AAV35_RS03115, AAV35_RS01645, AAV35_RS05365, AAV35_RS04015, AAV35_RS05995, AAV35_RS04300, AAV35_RS04620, AAV35_RS09245, AAV35_RS01415